Path2Models BMID000000141405: Xylene degradation
Organism: Acinetobacter baumannii (strain AYE)
15 reactions and 8 genes.
The model assigns no subsystems; reactions are grouped by the KEGG pathway of their KEGG reaction, so a group may be only a fragment of its pathway. Arrows are two-way because the pipeline did not curate directions.

1. R05297, EC 4.2.1.132, 4.2.1.80
   2-Hydroxy-cis-hex-2,4-dienoate + H2O <=> 4-hydroxy-2-oxohexanoate  (intracellular)
   KEGG R05297, R05864

2. R05298, EC 4.1.3.-, 4.1.3.39
   pyruvate + propanal <=> 4-hydroxy-2-oxohexanoate  (intracellular)
   KEGG R05298

3. R05290, EC 1.14.12.-, 1.14.12.10
   H(+) + NADH(2-) + p-toluate + dioxygen <=> cis-1,2-dihydroxy-4-methylcyclohexa-3,5-diene-1-carboxylate + NAD(+)  (intracellular)
   Genes: ABAYE2555 or ABAYE2556 or ABAYE2557
   KEGG R05290

4. R05291, EC 1.14.12.-
   H(+) + p-toluate + dioxygen + NADPH <=> cis-1,2-dihydroxy-4-methylcyclohexa-3,5-diene-1-carboxylate + NADP(+)  (intracellular)
   Genes: ABAYE2555 or ABAYE2556 or ABAYE2557
   KEGG R05291

5. cis-1,2-Dihydroxy-4-methylcyclohexa-3,5-diene-1-carboxylate:NAD+ oxidoreductase (decarboxylating), EC 1.3.1.67
   H(+) + NADH(2-) + CO(2) + 4-methylcatechol <=> H(+) + cis-1,2-dihydroxy-4-methylcyclohexa-3,5-diene-1-carboxylate + NAD(+)  (intracellular)
   Genes: ABAYE2558
   KEGG R05292

6. cis-1,2-Dihydroxy-4-methylcyclohexa-3,5-diene-1-carboxylate:NADP+ oxidoreductase (decarboxylating), EC 1.3.1.67
   CO(2) + NADPH + 4-methylcatechol <=> cis-1,2-dihydroxy-4-methylcyclohexa-3,5-diene-1-carboxylate + NADP(+)  (intracellular)
   Genes: ABAYE2558
   KEGG R05293

7. R05664, EC 1.2.1.28, 1.2.1.7
   H2O + m-tolualdehyde + NADP(+) <=> H(+) + H(+) + m-toluate + NADPH  (intracellular)
   Genes: ABAYE2629
   KEGG R05664

8. R05665, EC 1.14.12.-, 1.14.12.10
   H(+) + NADH(2-) + dioxygen + m-toluate <=> NAD(+) + 1,2-Dihydroxy-3-methylcyclohexa-3,5-dienecarboxylate  (intracellular)
   Genes: ABAYE2555 or ABAYE2556 or ABAYE2557
   KEGG R05665

9. 1,6-dihydroxy-5-methylcyclohexa-2,4-dienecarboxylate:NAD+ oxidoreductase (decarboxylating), EC 1.3.1.-
   H(+) + NAD(+) + 1,2-Dihydroxy-3-methylcyclohexa-3,5-dienecarboxylate <=> H(+) + NADH(2-) + 3-methylcatechol + CO(2)  (intracellular)
   Genes: ABAYE2558
   KEGG R05309

10. 1,2-Dihydroxy-6-methylcyclohexa-3,5-dienecarboxylate:NAD+ oxidoreductase (decarboxylating), EC 1.3.1.68
   1,6-dihydroxy-2-methylcyclohexa-2,4-diene-1-carboxylate + NAD(+) <=> NADH(2-) + 3-methylcatechol + CO(2)  (intracellular)
   Genes: ABAYE2558
   KEGG R05314

11. R05428, EC 1.14.12.-
   H(+) + NADH(2-) + dioxygen + o-toluate <=> 1,6-dihydroxy-2-methylcyclohexa-2,4-diene-1-carboxylate + NAD(+)  (intracellular)
   Genes: ABAYE2555 or ABAYE2556 or ABAYE2557
   KEGG R05428

12. R05247, EC 1.13.11.-, 1.14.12.-
   H(+) + NADH(2-) + dioxygen + p-cumate <=> cis-5,6-dihydroxy-4-isopropylcyclohexa-1,3-dienecarboxylate + NAD(+)  (intracellular)
   Genes: ABAYE2843 or ABAYE2848
   KEGG R05247

13. acetaldehyde:NAD+ oxidoreductase (CoA-acetylating), EC 1.2.1.10
   H(+) + NADH(2-) + acetyl-CoA(4-) <=> CoA + acetaldehyde + NAD(+)  (intracellular)
   Genes: MetaCyc_GJXF_1428_MONOMER
   KEGG R00228

14. R05663, EC 1.2.1.28, 1.2.1.7
   H2O + NADP(+) + o-tolualdehyde <=> H(+) + H(+) + NADPH + o-toluate  (intracellular)
   Genes: ABAYE2629
   KEGG R05663

15. p-Methylbenzaldehyde:NADP+ oxidoreductase, EC 1.2.1.28, 1.2.1.7
   H2O + p-tolualdehyde + NADP(+) <=> H(+) + H(+) + p-toluate + NADPH  (intracellular)
   Genes: ABAYE2629
   KEGG R05289